AGORA2 Bacteroides sartorii dnLKV3: Glycolysis/gluconeogenesis
Organism: Bacteroides sartorii dnLKV3
24 reactions and 25 genes.

1. Acetyl Coenzyme A Synthetase (ACS), EC 6.2.1.1
   Acetate + ATP + CoA → Acetyl-CoA + AMP + Diphosphate  (cytosol)

2. pyruvate dehydrogenase (dihydrolipoamide) reversible (PDHbr), EC 2.3.1.12
   S-Acetyldihydrolipoamide + CoA ⇌ Acetyl-CoA + dihydrolipoamide  (cytosol)
   Genes: C802_RS13985

3. pyruvate dehydrogenase (dihydrolipoamide dehydrogenase) (PDHc), EC 1.8.1.4
   dihydrolipoamide + NAD+ → H+ + lipoamide + NADH  (cytosol)
   Genes: C802_RS19700 or C802_RS13995

4. alcohol dehydrogenase (ethanol) (ALCD2x), EC 1.1.1.1, 1.1.1.71
   Ethanol + NAD+ ⇌ Acetaldehyde + H+ + NADH  (cytosol)
   Genes: C802_RS17390

5. Enolase (ENO), EC 4.2.1.11
   D-Glycerate 2-phosphate ⇌ H2O + Phosphoenolpyruvate  (cytosol)
   Genes: C802_RS10155

6. Pyruvate Kinase (PYK), EC 2.7.1.40
   ADP + H+ + Phosphoenolpyruvate → ATP + Pyruvate  (cytosol)
   Genes: C802_RS03400

7. Pyruvate,phosphate dikinase. (PPDK), EC 2.7.9.1
   ATP + phosphate + Pyruvate → AMP + H+ + Phosphoenolpyruvate + Diphosphate  (cytosol)
   Genes: C802_RS02110

8. phosphoenolpyruvate synthase (PPS), EC 2.7.9.2
   ATP + H2O + Pyruvate → AMP + 2 H+ + Phosphoenolpyruvate + phosphate  (cytosol)
   Genes: C802_RS04230

9. aldose 1-epimerase (glucose), reversible (GALM1r), EC 5.1.3.3
   beta D-glucose ⇌ D-glucose  (cytosol)
   Genes: C802_RS00480 or C802_RS05780 or C802_RS05795

10. Hexokinase (D-Glucose:ATP) (HEX1), EC 2.7.1.1, 2.7.1.2
   ATP + D-glucose → ADP + D-Glucose 6-phosphate + H+  (cytosol)
   Genes: C802_RS04540

11. alpha-D-Glucose 6-phosphate ketol-isomerase (G6PI), EC 5.3.1.9
   D-Glucose 6-phosphate ⇌ beta-D-glucose 6-phosphate  (cytosol)
   Genes: C802_RS11210

12. beta-D-Glucose 6-phosphate ketol-isomerase (G6PI3), EC 5.3.1.9
   beta-D-glucose 6-phosphate ⇌ D-Fructose 6-phosphate  (cytosol)
   Genes: C802_RS11210

13. Phosphofructokinase (PFK), EC 2.7.1.11
   ATP + D-Fructose 6-phosphate → ADP + D-Fructose 1,6-bisphosphate + H+  (cytosol)
   Genes: C802_RS04095 or C802_RS20430

14. Fructose-Bisphosphate Aldolase (FBA), EC 4.1.2.13
   D-Fructose 1,6-bisphosphate ⇌ Dihydroxyacetone phosphate + Glyceraldehyde 3-phosphate  (cytosol)
   Genes: C802_RS13495 or C802_RS15940

15. Triose-Phosphate Isomerase (TPI), EC 5.3.1.1
   Dihydroxyacetone phosphate ⇌ Glyceraldehyde 3-phosphate  (cytosol)
   Genes: C802_RS16395

16. Glyceraldehyde-3-Phosphate Dehydrogenase (GAPD), EC 1.2.1.12, 1.2.1.59
   Glyceraldehyde 3-phosphate + NAD+ + phosphate ⇌ 3-Phospho-D-glyceroyl phosphate + H+ + NADH  (cytosol)
   Genes: C802_RS08730

17. Phosphoglycerate Kinase (PGK), EC 2.7.2.3
   3-Phospho-D-glycerate + ATP ⇌ 3-Phospho-D-glyceroyl phosphate + ADP  (cytosol)
   Genes: C802_RS11465

18. Fructose-Bisphosphatase (FBP), EC 3.1.3.11
   D-Fructose 1,6-bisphosphate + H2O → D-Fructose 6-phosphate + phosphate  (cytosol)
   Genes: C802_RS09415

19. Glucose-6-Phosphate Isomerase (PGI), EC 5.3.1.9
   D-Glucose 6-phosphate ⇌ D-Fructose 6-phosphate  (cytosol)
   Genes: C802_RS11210

20. phosphoglucomutase (PGMT2), EC 5.4.2.2
   beta D-Glucose 1-phosphate ⇌ beta-D-glucose 6-phosphate  (cytosol)
   Genes: C802_RS11215

21. Phosphoglucomutase (PGMT), EC 5.4.2.2, 5.4.2.5, 5.4.2.8
   D-Glucose 1-phosphate ⇌ D-Glucose 6-phosphate  (cytosol)
   Genes: C802_RS00515

22. ATPD-glucose 6-phosphotransferase (HEXb), EC 2.7.1.1
   ATP + beta D-glucose → ADP + beta-D-glucose 6-phosphate + H+  (cytosol)
   Genes: C802_RS04540

23. Phosphofructokinase (PFK_2), EC 2.7.1.11
   ATP + D-Tagatose 6-phosphate → ADP + H+ + D-Tagatose 1,6-biphosphate  (cytosol)
   Genes: C802_RS20430 or C802_RS04095

24. Phosphoglycerate Mutase (PGM), EC 5.4.2.1, 5.4.2.11, 5.4.2.12
   D-Glycerate 2-phosphate ⇌ 3-Phospho-D-glycerate  (cytosol)
   Genes: C802_RS15945 or C802_RS18140